Histidine metabolism in Neisseria sicca C2010005502
Subsystem of AGORA2 Neisseria sicca C2010005502, a genome-scale metabolic model of Neisseria sicca C2010005502, version 2.01. It holds 11 reactions and 12 genes.
Reactions are grouped by the subsystem they have in other AGORA2 strains.

- ATP + 5-Phospho-alpha-D-ribose 1-diphosphate -> Diphosphate + 1-(5-Phosphoribosyl)-ATP in the cytoplasm. ATP phosphoribosyltransferase (EC 2.4.2.17), encoded by DBZ16_RS07195 or (unknown gene and DBZ16_RS07345).
- H2O + 1-(5-Phosphoribosyl)-ATP -> H+ + Diphosphate + 1-(5-Phosphoribosyl)-AMP in the cytoplasm. phosphoribosyl-ATP pyrophosphatase (EC 3.6.1.31), encoded by DBZ16_RS11840 and DBZ16_RS11835.
- H2O + 1-(5-Phosphoribosyl)-AMP -> 1-(5-Phosphoribosyl)-5-[(5-phosphoribosylamino)methylideneamino]imidazole-4-carboxamide in the cytoplasm. phosphoribosyl-AMP cyclohydrolase (EC 3.5.4.19), encoded by DBZ16_RS11840 and DBZ16_RS11835.
- 1-(5-Phosphoribosyl)-5-[(5-phosphoribosylamino)methylideneamino]imidazole-4-carboxamide <-> 5-[(5-phospho-1-deoxyribulos-1-ylamino)methylideneamino]-1-(5-phosphoribosyl)imidazole-4-carboxamide in the cytoplasm. 1-(5-phosphoribosyl)-5-[(5-phosphoribosylamino)methylideneamino)imidazole-4-carboxamide isomerase (EC 5.3.1.16), encoded by DBZ16_RS11860.
- L-glutamine + 5-[(5-phospho-1-deoxyribulos-1-ylamino)methylideneamino]-1-(5-phosphoribosyl)imidazole-4-carboxamide -> 5-Amino-1-(5-Phospho-D-ribosyl)imidazole-4-carboxamide + D-erythro-1-(Imidazol-4-yl)glycerol 3-phosphate + L-glutamate + H+ in the cytoplasm. Imidazole-glycerol-3-phosphate synthase (EC 2.4.2.-), encoded by DBZ16_RS02900 and DBZ16_RS11845.
- D-erythro-1-(Imidazol-4-yl)glycerol 3-phosphate -> H2O + 3-(Imidazol-4-yl)-2-oxopropyl phosphate in the cytoplasm. imidazoleglycerol-phosphate dehydratase (EC 4.2.1.19), encoded by DBZ16_RS14405.
- 2-Oxoglutarate + L-Histidinol phosphate <-> L-glutamate + 3-(Imidazol-4-yl)-2-oxopropyl phosphate in the cytoplasm. Histidinol-phosphate aminotransferase (EC 2.6.1.9), encoded by DBZ16_RS14400 and unknown gene.
- H2O + L-Histidinol phosphate -> L-Histidinol + phosphate in the cytoplasm. histidinol-phosphatase (EC 3.1.3.15), encoded by DBZ16_RS05640.
- L-Histidinol + NAD+ <-> H+ + L-Histidinal + NADH in the cytoplasm. L-histidinol:NAD+ oxidoreductase, encoded by DBZ16_RS07185.
- H2O + L-Histidinal + NAD+ -> 2 H+ + L-histidine + NADH in the cytoplasm. L-histidinal:NAD+ oxidoreductase, encoded by DBZ16_RS07185.
- H2O + imidazole-4-acetaldehyde + NAD+ -> 2 H+ + imidazol-4-ylacetate + NADH in the cytoplasm. Imidazole Acetaldeyde Dehydrogenase (EC 1.2.1.3), encoded by DBZ16_RS11095.